One subsystem of ArabidopsisCoreModel (emilpaulitz/PCM), a genome-scale metabolic model of Arabidopsis thaliana: 15 reactions and 13 genes.

- D-Glucose 6-phosphate + UDP-Glucose → pmet_TPS in the cytosol. UDPG:G6P glucosyltransferase (arm), encoded by TPS10 or TPS11 or TPS1 or TPS2 or TPS3 or TPS7.
- pmet_TPS + 3.8052e-05 prot_O80738 → Uridine diphosphate + Trehalose 6-phosphate in the cytosol. UDPG:G6P glucosyltransferase (No1), encoded by TPS10.
- H2O + Trehalose 6-phosphate → pmet_TPP in the cytosol. Tre phosphatase (arm), encoded by TPPC or TPPD or TPPE or TPPF or TPPG or TPPH or TPPJ.
- pmet_TPP + 2.073e-05 prot_F4I1A6 → Orthophosphate + Trehalose in the cytosol. Tre phosphatase (No1), encoded by TPPC.
- pmet_TPP + 2.073e-05 prot_Q67XC9 → Orthophosphate + Trehalose in the cytosol. Tre phosphatase (No2), encoded by TPPD.
- pmet_TPP + 2.073e-05 prot_Q67X99 → Orthophosphate + Trehalose in the cytosol. Tre phosphatase (No3), encoded by TPPE.
- pmet_TPP + 2.073e-05 prot_Q9SU39 → Orthophosphate + Trehalose in the cytosol. Tre phosphatase (No4), encoded by TPPF.
- pmet_TPP + 2.073e-05 prot_Q9SUW0 → Orthophosphate + Trehalose in the cytosol. Tre phosphatase (No5), encoded by TPPG.
- pmet_TPP + 2.073e-05 prot_Q8GWG2 → Orthophosphate + Trehalose in the cytosol. Tre phosphatase (No6), encoded by TPPH.
- pmet_TPP + 2.073e-05 prot_Q5HZ05 → Orthophosphate + Trehalose in the cytosol. Tre phosphatase (No7), encoded by TPPJ.
- pmet_TPS + 3.8052e-05 prot_Q9ZV48 → Uridine diphosphate + Trehalose 6-phosphate in the cytosol. UDPG:G6P glucosyltransferase (No2), encoded by TPS11.
- pmet_TPS + 3.8052e-05 prot_Q9SYM4 → Uridine diphosphate + Trehalose 6-phosphate in the cytosol. UDPG:G6P glucosyltransferase (No3), encoded by TPS1.
- pmet_TPS + 3.8052e-05 prot_Q9FZ57 → Uridine diphosphate + Trehalose 6-phosphate in the cytosol. UDPG:G6P glucosyltransferase (No4), encoded by TPS2.
- pmet_TPS + 3.8052e-05 prot_Q9SHG0 → Uridine diphosphate + Trehalose 6-phosphate in the cytosol. UDPG:G6P glucosyltransferase (No5), encoded by TPS3.
- pmet_TPS + 3.8052e-05 prot_Q9LMI0 → Uridine diphosphate + Trehalose 6-phosphate in the cytosol. UDPG:G6P glucosyltransferase (No6), encoded by TPS7.

Genes: TPS10, TPS11, TPS1, TPS2, TPS3, TPS7, TPPC, TPPD, TPPE, TPPF, TPPG, TPPH, TPPJ

Subsystem: trehalose synthesis